AGORA2 Salmonella enterica subsp enterica serovar Enteritidis str 33944: Sphingolipid metabolism
Organism: Salmonella enterica subsp enterica serovar Enteritidis str 33944
8 reactions and 7 genes.

1. N-Acetyl-D-galactosaminyl-(N-acetylneuraminyl)-D-galactosyl-D-glucosylceramide Hydrolase
   N-Acetyl-D-galactosaminyl-1,4-beta-N-acetylneuraminyl-2,3-alpha-D- galactosyl-1,4-beta-D-glucosylceramide + H2O ⇌ N-acetylneuraminate + GA2  (cytosol)
   Genes: SEEE3944_RS46190 or WP_000871548.1

2. (N-Acetylneuraminyl)-D-galactosyl-D-glucosylceramide hydrolase
   beta-D-Galactosyl-1,4-beta-D-glucosylceramide + N-acetylneuraminate ⇌ alpha-N-acetylneuraminosyl-(2->3)-beta-D-galactosyl-(1->4)-beta-D-glucosylceramide(1-) + H2O  (cytosol)
   Genes: SEEE3944_RS46190 or WP_000871548.1

3. Sialidase, Cytosol (Neu2)
   N-acetylneuraminosyl-D-galactosyl-N-acetyl-D-galactosaminyl-(N-acetylneuraminosyl)-D-galactosyl-D-glucosylceramide dianion + H2O → N-acetylneuraminate + ganglioside GM1  (cytosol)
   Genes: SEEE3944_RS46190 or WP_000871548.1

4. Serine C-Palmitoyltransferase, EC 2.3.1.50
   H+ + Palmitoyl-CoA (n-C16:0CoA) + L-serine → (2S)-1-hydroxy-3-oxooctadecan-2-aminium + CO2 + CoA  (cytosol)
   Genes: WP_000149710.1

5. S-Adenosyl-L-Methionine:Methylethanolamine Phosphate N-Methyltransferase, EC 2.1.1.103
   N-methylethanolaminium phosphate(1-) + S-Adenosyl-L-methionine ⇌ Phosphodimethylethanolamine + S-Adenosyl-L-homocysteine + 2 H+  (cytosol)
   Genes: WP_000138962.1

6. S-Adenosyl-L-Methionine:Phosphodimethylethanolamine N-Methyltransferase, EC 2.1.1.103
   Phosphodimethylethanolamine + S-Adenosyl-L-methionine ⇌ S-Adenosyl-L-homocysteine + choline phosphate(1-)  (cytosol)
   Genes: WP_000138962.1

7. Sphingomyelin Phosphodiesterase, EC 3.1.4.12
   H2O + sphingomyelin betaine → choline phosphate(1-) + N-acylsphingosine + H+  (cytosol)
   Genes: SEEE3944_RS31340 or WP_000589389.1

8. Sphingomyelin Synthase (Homo Sapiens)
   N-acylsphingosine + Phosphatidylcholine → diglyceride + sphingomyelin betaine  (cytosol)
   Genes: WP_000458887.1

Genes: SEEE3944_RS46190, WP_000871548.1, SEEE3944_RS31340, WP_000589389.1, WP_000149710.1, WP_000458887.1, WP_000138962.1